Vitamin D metabolism in an organism or community that the file does not name
Subsystem of Genome-scale metabolic model for hepatocytes, iHepatocytes2322 (SysBioChalmers/EnzymeConstrained_humanModels), a genome-scale metabolic model of an organism or community that the file does not name. It holds 28 reactions and 8 genes.

1. HMR_2117, EC 1.14.13.-
   H+ + NADPH + O2 + vitamin D3 → calcidiol + H2O + NADP+  (mitochondrion)
   Genes: CYP2E1 or CYP27A1

2. HMR_2130, EC 1.14.13.-
   23s,25-dihydroxyvitamin D3 + H2O + NADP+ ⇌ calcidiol + H+ + NADPH + O2  (mitochondrion)
   Genes: COQ6 or CYP2E1 or CYP4V2

3. HMR_2138, EC 1.14.13.126
   calcidiol + H+ + NADPH + O2 → (24R)-24,25-dihydroxycalciol + H2O + NADP+  (mitochondrion)
   Genes: CYP24A1

4. HMR_2140, EC 1.14.13.126
   (24R)-24,25-dihydroxycalciol + H+ + NADH + O2 → calcitetrol + H2O + NAD+  (mitochondrion)
   Genes: CYP24A1

5. HMR_2143, EC 1.14.13.-
   calcitetrol + NADPH + O2 → 24-oxo-1alpha,25-dihydroxyvitamin D3 + H+ + H2O + NADP+  (mitochondrion)
   Genes: COQ6 or CYP2E1 or CYP4V2

6. HMR_2145, EC 1.14.13.-
   24-oxo-1alpha,25-dihydroxyvitamin D3 + H+ + NADPH + O2 → 24-oxo-1alpha,23,25-trihydroxyvitamin D3 + H2O + NADP+  (mitochondrion)
   Genes: COQ6 or CYP2E1 or CYP4V2

7. HMR_8006
   (24R)-24,25-dihydroxycalciol + H+ + NADPH + O2 → calcitetrol + H2O + NADP+  (mitochondrion)

8. HMR_2128, EC 1.14.13.126
   calcitriol + H+ + NADPH + O2 → calcitroic acid + H2O + NADP+  (mitochondrion)
   Genes: CYP24A1

9. HMR_2132, EC 1.14.13.-
   23s,25-dihydroxyvitamin D3 + H+ + NADH + O2 → 23S,25,26-trihydroxyvitamin D3 + H2O + NAD+  (mitochondrion)
   Genes: COQ6 or CYP2E1 or CYP4V2

10. HMR_2134, EC 1.14.13.-
   23S,25,26-trihydroxyvitamin D3 + O2 → 25-hydroxyvitamin D3-26,23-lactol + H2O2  (mitochondrion)
   Genes: COQ6 or CYP2E1 or CYP4V2

11. HMR_2136, EC 1.14.13.-
   25-hydroxyvitamin D3-26,23-lactol + O2 → 25-hydroxyvitamin D3-26,23-lactone + H2O2  (mitochondrion)
   Genes: COQ6 or CYP2E1 or CYP4V2

12. HMR_7996, EC 1.14.13.15
   H+ + NADPH + O2 + vitamin D2 → 25-hydroxyvitamin D2 + H2O + NADP+  (mitochondrion)
   Genes: CYP27A1

13. HMR_7999, EC 1.14.13.126
   25-hydroxyvitamin D2 + H+ + NADPH + O2 → 24R,25-dihyoxyvitamin D2 + H2O + NADP+  (mitochondrion)
   Genes: CYP24A1

14. HMR_8012
   lumisterol 3 ⇌ previtamin D3  (cytosol)

15. HMR_8011
   previtamin D3 ⇌ provitamin D3  (cytosol)

16. HMR 2114
   provitamin D3 → vitamin D3  (cytosol)

17. HMR_2115, EC 1.14.13.159
   H+ + NADPH + O2 + vitamin D3 → calcidiol + H2O + NADP+  (cytosol)
   Genes: CYP2R1

18. HMR_2118, EC 1.14.13.13
   calcidiol + H+ + NADPH + O2 → calcitriol + H2O + NADP+  (cytosol)
   Genes: LRP2 or GC

19. HMR_2129, EC 1.14.13.-
   calcidiol + H+ + NADPH + O2 → 23s,25-dihydroxyvitamin D3 + H2O + NADP+  (cytosol)
   Genes: COQ6 or CYP2E1 or CYP4V2

20. HMR_2131, EC 1.14.13.-
   23s,25-dihydroxyvitamin D3 + H+ + NADH + O2 → 23S,25,26-trihydroxyvitamin D3 + H2O + NAD+  (cytosol)
   Genes: COQ6 or CYP2E1 or CYP4V2

21. HMR_2133, EC 1.14.13.-
   23S,25,26-trihydroxyvitamin D3 + O2 → 25-hydroxyvitamin D3-26,23-lactol + H2O2  (cytosol)
   Genes: COQ6 or CYP2E1 or CYP4V2

22. HMR_2135, EC 1.14.13.-
   25-hydroxyvitamin D3-26,23-lactol + O2 → 25-hydroxyvitamin D3-26,23-lactone + H2O2  (cytosol)
   Genes: COQ6 or CYP2E1 or CYP4V2

23. HMR_2137, EC 1.14.13.126
   calcidiol + H+ + NADPH + O2 → (24R)-24,25-dihydroxycalciol + H2O + NADP+  (cytosol)
   Genes: CYP24A1

24. HMR_2139, EC 1.14.13.126
   (24R)-24,25-dihydroxycalciol + H+ + NADH + O2 → calcitetrol + H2O + NAD+  (cytosol)
   Genes: CYP24A1

25. HMR_2142, EC 1.14.13.-
   calcitetrol + NADPH + O2 → 24-oxo-1alpha,25-dihydroxyvitamin D3 + H+ + H2O + NADP+  (cytosol)
   Genes: COQ6 or CYP2E1 or CYP4V2

26. HMR_2144, EC 1.14.13.-
   24-oxo-1alpha,25-dihydroxyvitamin D3 + H+ + NADPH + O2 → 24-oxo-1alpha,23,25-trihydroxyvitamin D3 + H2O + NADP+  (cytosol)
   Genes: COQ6 or CYP2E1 or CYP4V2

27. HMR_8014
   previtamin D3 ⇌ vitamin D3  (cytosol)

28. HMR_8013
   previtamin D3 ⇌ tachysterol 3  (cytosol)